One subsystem of SRR9222274.asm1 (Gibbons-Lab/2021_microbiome_course_data), a genome-scale metabolic model of an organism or community that the file does not name: 14 reactions and 16 genes.
The model file names no subsystems; reactions are grouped by the subsystem or pathway that their identifiers have in BiGG, VMH, KEGG or MetaCyc, so a group may be only a fragment of its pathway.

1. 4-hydroxy-L-threonine aldolase
   4-Hydroxy-L-threonine <=> Glycolaldehyde + Glycine  (cytosol)

2. Glycine hydroxymethyltransferase, reversible, EC 2.1.2.1
   L-Serine + 5,6,7,8-Tetrahydrofolate <=> Glycine + H2O + 5,10-Methylenetetrahydrofolate  (cytosol)
   Genes: k141_156_74

3. (S)-alpha-hydroxyglutarate dehydrogenase, EC 1.1.1.272, 1.1.1.399
   (S)-2-Hydroxyglutarate + NAD+ <=> 2-Oxoglutarate + H+ + NADH  (cytosol)
   Genes: k141_117_84 or k141_18_18

4. D-serine dehydrogenase
   NADP+ + D-Serine <=> 2-Aminomalonate semialdehyde + H+ + NADPH  (cytosol)
   Genes: k141_123_38

5. L-serine dehydrogenase, EC 1.1.1.276
   NADP+ + L-Serine <=> 2-Aminomalonate semialdehyde + H+ + NADPH  (cytosol)
   Genes: k141_123_38

6. Glycerate kinase, EC 2.7.1.165, 2.7.1.31
   ATP + (R)-Glycerate => D-Glycerate 2-phosphate + ADP + H+  (cytosol)
   Genes: k141_195_27

7. Homoserine dehydrogenase  NADH   irreversible, EC 1.1.1.3
   L-Aspartate 4-semialdehyde + H+ + NADH => L-Homoserine + NAD+  (cytosol)
   Genes: k141_179_63

8. Phosphoglycerate dehydrogenase, EC 1.1.1.95
   3-Phospho-D-glycerate + NAD+ => 3-Phosphohydroxypyruvate + H+ + NADH  (cytosol)
   Genes: k141_117_84 or k141_18_7 or k141_195_34

9. Phosphoserine transaminase, EC 2.6.1.52
   3-Phosphohydroxypyruvate + L-Glutamate => 2-Oxoglutarate + O-Phospho-L-serine  (cytosol)
   Genes: k141_117_83

10. Phosphoserine phosphatase (L-serine), EC 3.1.3.3
   H2O + O-Phospho-L-serine => Phosphate + L-Serine  (cytosol)
   Genes: k141_180_66

11. L-serine deaminase, EC 4.3.1.15, 4.3.1.17, 4.3.1.19
   L-Serine => Ammonium + Pyruvate  (cytosol)
   Genes: k141_129_88 or k141_203_21 or (k141_129_87 and k141_129_88)

12. Sarcosine oxidase, EC 1.5.3.1
   H2O + O2 + Sarcosine => Formaldehyde + Glycine + Hydrogen peroxide  (cytosol)
   Genes: k141_216_38

13. D-serine deaminase, EC 4.3.1.18
   D-Serine => Ammonium + Pyruvate  (cytosol)
   Genes: k141_129_88 or k141_179_79

14. L-threonine dehydrogenase, EC 1.1.1.103
   NAD+ + L-Threonine => L-2-Amino-3-oxobutanoate + H+ + NADH  (cytosol)
   Genes: k141_46_63

Subsystem: Glycine and Serine Metabolism